A KEGG organism pathway
Organism: Herbaspirillum seropedicae SmR1 (Prokaryotes > Bacteria > Betaproteobacteria > Herbaspirillum)
Genes are placed on KEGG's reference pathway by orthology. The organism may not use every step.

Reaction sequence 1 (genes listed for only part of it)
1. Sulfate => Adenylyl sulfate. ATP + Sulfate <=> Diphosphate + Adenylyl sulfate (R00529, EC 2.7.7.4). Catalysed by sulfate adenylyltransferase subunit 1: cysN (Hsero_3103); sulfate adenylyltransferase subunit 2: cysD (Hsero_3102).
2. Adenylyl sulfate => 3'-Phosphoadenylyl sulfate. Reaction R00509. No gene is listed for this step.
3. 3'-Phosphoadenylyl sulfate => Sulfite. Thioredoxin + 3'-Phosphoadenylyl sulfate <=> Thioredoxin disulfide + Sulfite + Adenosine 3',5'-bisphosphate (R02021, EC 1.8.4.8). Catalysed by phosphoadenosine phosphosulfate reductase: cysH (Hsero_3101).
4. Sulfite => Hydrogen sulfide. Hydrogen sulfide + 3 NADP+ + 3 H2O <=> Sulfite + 3 NADPH + 3 H+ (R00858, EC 1.8.1.2). Catalysed by sulfite reductase (NADPH) flavoprotein alpha-component: Hsero_1113; sulfite reductase (NADPH) hemoprotein beta-component: cysI (Hsero_3099).

The pathway described above: Sulfur cycle - Herbaspirillum seropedicae SmR1
KEGG pathway hse01320
Class: Pathway map

Sulfur is one of the six most common chemical elements CHNOPS that constitute living organisms. This map shows a biogeochemical cycle of sulfur compounds and how different microorganisms are responsible for chemical transformations under different environments including atmospheric, hydrospheric and lithospheric environments. Details of chemical reactions and responsible enzymes are shown in map00920 for Sulfur metabolism. Here chemical transformations are represented by KEGG modules, including sulfur reduction from elemental sulfur to hydrogen sulfide by sulfur-reducing bacteria and archaea, sulfide oxidation from hydrogen sulfide to elemental sulfur by sulfur-oxidizing phototrophs, sulfur oxidataion from thiosulfate to sulfate by sulfur-oxidizing chemotrophs, dissimilatory sulfate reduction by sulfate-reducing bacteria and archaea, and assimilatory sulfate reduction by both prokaryotes and eukaryotes excluding animals.
